One subsystem of E. coli iJR904 (bioasp/meneco-pp), a genome-scale metabolic model of an organism or community that the file does not name: 29 reactions.
The model file names no subsystems; reactions are grouped by the subsystem or pathway that their identifiers have in BiGG, VMH, KEGG or MetaCyc, so a group may be only a fragment of its pathway.

- 4-Aminobutanoate + 2-Oxoglutarate → glu-L + Succinic semialdehyde in the cytosol. 4-aminobutyrate transaminase (EC 2.6.1.19), no gene assigned.
- Acetyl-CoA + glu-L → H+ + N-Acetyl-L-glutamate + CoA in the cytosol. N-acetylglutamate synthase (EC 2.3.1.1), no gene assigned.
- N-Acetyl-L-glutamate + ATP C10H12N5O13P3 → ADP C10H12N5O10P2 + N-Acetyl-L-glutamyl 5-phosphate in the cytosol. Acetylglutamate kinase (EC 2.7.2.8), no gene assigned.
- N-Acetyl-L-glutamate 5-semialdehyde + NADP+ + Phosphate ⇌ H+ + NADPH + N-Acetyl-L-glutamyl 5-phosphate in the cytosol. N-acetyl-g-glutamyl-phosphate reductase (EC 1.2.1.38), no gene assigned.
- N2-Acetyl-L-ornithine + 2-Oxoglutarate ⇌ glu-L + N-Acetyl-L-glutamate 5-semialdehyde in the cytosol. Acetylornithine transaminase (EC 2.6.1.11), no gene assigned.
- ATP C10H12N5O13P3 + glu-L → ADP C10H12N5O10P2 + L-Glutamate 5-phosphate in the cytosol. Glutamate 5-kinase (EC 2.7.2.11), no gene assigned.
- L-Glutamate 5-phosphate + H+ + NADPH → L-Glutamate 5-semialdehyde + NADP+ + Phosphate in the cytosol. Glutamate-5-semialdehyde dehydrogenase (EC 1.2.1.41), no gene assigned.
- L-Glutamate 5-semialdehyde → H+ + H2O + 1-Pyrroline-5-carboxylate in the cytosol. L-glutamate 5-semialdehyde dehydratase (spontaneous), no gene assigned.
- 1-Pyrroline-5-carboxylate + 2 H2O + NAD+ → H+ + glu-L + NADH in the cytosol. 1-pyrroline-5-carboxylate dehydrogenase (EC 1.2.1.88, 1.5.1.12), no gene assigned.
- 1-Pyrroline-5-carboxylate + 2 H+ + NADPH → pro-L + NADP+ in the cytosol. Pyrroline-5-carboxylate reductase (EC 1.5.1.2), no gene assigned.
- FAD + pro-L → H+ + FADH2 + 1-Pyrroline-5-carboxylate in the cytosol. Proline dehydrogenase (EC 1.5.-.-, 1.5.99.8), no gene assigned.
- H+ + NADH + Succinic semialdehyde ⇌ NAD+ + Gamma-hydroxybutyrate in the cytosol. Gamma-hydroxybutyrate dehydrogenase (NADH) (EC 1.1.1.61), no gene assigned.
- N2-Acetyl-L-ornithine + H2O → Acetate + Ornithine in the cytosol. Acetylornithine deacetylase (EC 3.5.1.14, 3.5.1.16), no gene assigned.
- Carbamoyl phosphate + Ornithine ⇌ H+ + citr-L + Phosphate in the cytosol. Ornithine carbamoyltransferase (EC 2.1.3.3), no gene assigned.
- asp-L + ATP C10H12N5O13P3 + citr-L → H+ + Diphosphate + N(omega)-(L-Arginino)succinate + AMP C10H12N5O7P in the cytosol. Argininosuccinate synthase (EC 6.3.4.5), no gene assigned.
- H+ + Ornithine → Putrescine + CO2 in the cytosol. Ornithine Decarboxylase (EC 4.1.1.17), no gene assigned.
- 2-Oxoglutarate + Putrescine → glu-L + 4-Aminobutanal in the cytosol. Putrescine Transaminase (EC 2.6.1.29, 2.6.1.82), no gene assigned.
- S-Adenosylmethioninamine + Putrescine → H+ + 5-Methylthioadenosine + Spermidine in the cytosol. Spermidine synthase (EC 2.5.1.16), no gene assigned.
- ATP C10H12N5O13P3 + Reduced glutathione + Spermidine → ADP C10H12N5O10P2 + H+ + Glutathionylspermidine + Phosphate in the cytosol. Glutathionylspermidine synthetase (EC 6.3.1.8, 6.3.1.9), no gene assigned.
- Glutathionylspermidine + H2O → Reduced glutathione + Spermidine in the cytosol. Glutathionylspermidine amidase (EC 3.5.1.-, 3.5.1.78), no gene assigned.
- Acetyl-CoA + Spermidine → H+ + N1-Acetylspermidine + CoA in the cytosol. Spermidine acetyltransferase (EC 2.3.1.57), no gene assigned.
- Acetyl-CoA + Spermidine → H+ + N8-Acetylspermidine + CoA in the cytosol. Spermidine acetyltransferase (N8) (EC 2.3.1.57, 2.6.1.29), no gene assigned.
- Agmatine + H2O → Urea CH4N2O + Putrescine in the cytosol. Agmatinase (EC 3.5.3.11), no gene assigned.
- H2O + L-Prolinylglycine → pro-L + Glycine in the cytosol. Aminopeptidase (pro-gly), no gene assigned.
- arg-L + H+ → Agmatine + CO2 in the periplasm. Arginine decarboxylase (EC 4.1.1.19), no gene assigned.
- 2 ATP C10H12N5O13P3 + gln-L + H2O + Bicarbonate → 2 ADP C10H12N5O10P2 + 2 H+ + glu-L + Carbamoyl phosphate + Phosphate in the cytosol. Carbamoyl-phosphate synthase (glutamine-hydrolysing) (EC 6.3.5.5), no gene assigned.
- 2 H+ + 2 H2O + N2-Succinyl-L-arginine → N2-Succinyl-L-ornithine + CO2 + 2 Ammonium in the cytosol. Succinylarginine dihydrolase (EC 3.5.3.23), no gene assigned.
- H2O + NAD+ + N2-Succinyl-L-glutamate 5-semialdehyde → 2 H+ + N2-Succinyl-L-glutamate + NADH in the cytosol. Succinylglutamic semialdehyde dehydrogenase (EC 1.2.1.71), no gene assigned.
- H2O + N2-Succinyl-L-glutamate → Succinate + glu-L in the cytosol. Succinylglutamate desuccinylase (EC 3.5.1.96), no gene assigned.

Subsystem: Arginine and proline metabolism